One subsystem of AGORA2 Klebsiella pneumoniae 361 1301, a genome-scale metabolic model of Klebsiella pneumoniae 361 1301, version 2.01: 474 reactions (part 1 of 2).
Reactions are grouped by the subsystem they have in other AGORA2 strains.

1. (S)-propane-1,2-diol diffusion extracellular to periplasm
   (S)-propane-1,2-diol [extracellular] <-> (S)-propane-1,2-diol [periplasm]

2. S-Propane-1,2-diol facilitated transport, periplasmatic
   (S)-propane-1,2-diol [periplasm] <-> (S)-propane-1,2-diol [cytoplasm]

3. Propane-1,3-diol diffusion extracellular to periplasm
   Propane-1,3-diol [extracellular] <-> Propane-1,3-diol [periplasm]

4. 1,3-propanediol transporter via diffusion, periplasmatic
   Propane-1,3-diol [periplasm] <-> Propane-1,3-diol [cytoplasm]

5. 1,5-Diaminopentane diffusion extracellular to periplasm
   1,5-Diaminopentane [extracellular] <-> 1,5-Diaminopentane [periplasm]

6. Lysine/Cadaverine antiporter, periplasmatic
   1,5-Diaminopentane [cytoplasm] + H+ [periplasm] + L-lysine [periplasm] <-> 1,5-Diaminopentane [periplasm] + H+ [cytoplasm] + L-lysine [cytoplasm]

7. L-lysine reversible transport via proton symport, periplasmatic
   H+ [periplasm] + L-lysine [periplasm] <-> H+ [cytoplasm] + L-lysine [cytoplasm]

8. L-lysine transport out via proton antiport (cytoplasm to extracellular), periplasmatic
   H+ [periplasm] + L-lysine [cytoplasm] -> H+ [cytoplasm] + L-lysine [periplasm]

9. L-lysine diffusion extracellular to periplasm
   L-lysine [extracellular] <-> L-lysine [periplasm]

10. L-lysine transport via ABC system, periplasmatic, EC 3.6.3.21
   ATP [cytoplasm] + H2O [cytoplasm] + L-lysine [periplasm] -> ADP [cytoplasm] + H+ [cytoplasm] + L-lysine [cytoplasm] + phosphate [cytoplasm]

11. 1,5-Diaminopentane (cadaverine) export, periplasmatic
   1,5-Diaminopentane [cytoplasm] -> 1,5-Diaminopentane [periplasm]

12. meso-2,6-Diaminoheptanedioate diffusion extracellular to periplasm
   meso-2,6-Diaminoheptanedioate [extracellular] <-> meso-2,6-Diaminoheptanedioate [periplasm]

13. meso-2,6-Diaminoheptanedioate transport via proton symport, reversible, periplasmatic
   meso-2,6-Diaminoheptanedioate [periplasm] + H+ [periplasm] <-> meso-2,6-Diaminoheptanedioate [cytoplasm] + H+ [cytoplasm]

14. 2-Hydroxyphenylacetate diffusion extracellular to periplasm
   2-Hydroxyphenylacetate [extracellular] <-> 2-Hydroxyphenylacetate [periplasm]

15. 2-Hydroxyphenylacetate transport in via proton symport reversible, periplasmatic
   2-Hydroxyphenylacetate [periplasm] + H+ [periplasm] <-> 2-Hydroxyphenylacetate [cytoplasm] + H+ [cytoplasm]

16. (3,4-dihydroxyphenyl)acetate diffusion extracellular to periplasm
   (3,4-dihydroxyphenyl)acetate [extracellular] <-> (3,4-dihydroxyphenyl)acetate [periplasm]

17. (3,4-dihydroxyphenyl)acetate transport in via proton symport reversible, periplasmatic
   (3,4-dihydroxyphenyl)acetate [periplasm] + H+ [periplasm] <-> (3,4-dihydroxyphenyl)acetate [cytoplasm] + H+ [cytoplasm]

18. 3-Hydroxyphenylacetate diffusion extracellular to periplasm
   3-Hydroxyphenylacetate [extracellular] <-> 3-Hydroxyphenylacetate [periplasm]

19. 3-Hydroxyphenylacetate transport in via proton symport reversible, periplasmatic
   3-Hydroxyphenylacetate [periplasm] + H+ [periplasm] <-> 3-Hydroxyphenylacetate [cytoplasm] + H+ [cytoplasm]

20. 4-Aminobutanoate diffusion extracellular to periplasm
   4-Aminobutanoate [extracellular] <-> 4-Aminobutanoate [periplasm]

21. Transport of 4-Aminobutyrate  via Proton Symport, Reversible, periplasmatic
   4-Aminobutanoate [periplasm] + H+ [periplasm] <-> 4-Aminobutanoate [cytoplasm] + H+ [cytoplasm]

22. (4-hydroxyphenyl)acetaldehyde diffusion extracellular to periplasm
   (4-hydroxyphenyl)acetaldehyde [extracellular] <-> (4-hydroxyphenyl)acetaldehyde [periplasm]

23. (4-hydroxyphenyl)acetaldehyde transport in via proton symport reversible, periplasmatic
   (4-hydroxyphenyl)acetaldehyde [periplasm] + H+ [periplasm] <-> (4-hydroxyphenyl)acetaldehyde [cytoplasm] + H+ [cytoplasm]

24. 5-aminosalicylic acid (Mesalamine) diffusion extracellular to periplasm
   5-Aminosalicylic Acid (Mesalamine) [extracellular] <-> 5-Aminosalicylic Acid (Mesalamine) [periplasm]

25. 5-aminosalicylic acid permease, periplasmatic
   5-Aminosalicylic Acid (Mesalamine) [periplasm] <-> 5-Aminosalicylic Acid (Mesalamine) [cytoplasm]

26. 5-Fluorouracil diffusion extracellular to periplasm
   5-Fluorouracil [extracellular] <-> 5-Fluorouracil [periplasm]

27. 5-Fluorouracil transport via Faciliated Diffusion, periplasmatic
   5-Fluorouracil [periplasm] <-> 5-Fluorouracil [cytoplasm]

28. 7-Aminoclonazepam diffusion extracellular to periplasm
   7-Aminoclonazepam [extracellular] <-> 7-Aminoclonazepam [periplasm]

29. L-arabinitol diffusion extracellular to periplasm
   L-arabinitol [extracellular] <-> L-arabinitol [periplasm]

30. L-Arabitol Transport in via Proton Symporter, periplasmatic
   L-arabinitol [periplasm] + H+ [periplasm] <-> L-arabinitol [cytoplasm] + H+ [cytoplasm]

31. N-Acetyl-5-Aminosalicylic Acid permease, periplasmatic
   N-Acetyl-5-Aminosalicylic Acid [cytoplasm] <-> N-Acetyl-5-Aminosalicylic Acid [periplasm]

32. N-Acetyl-5-Aminosalicylic Acid diffusion extracellular to periplasm
   N-Acetyl-5-Aminosalicylic Acid [extracellular] <-> N-Acetyl-5-Aminosalicylic Acid [periplasm]

33. acetaldehyde diffusion extracellular to periplasm
   Acetaldehyde [extracellular] <-> Acetaldehyde [periplasm]

34. Acetaldehyde Reversible Transport, periplasmatic
   Acetaldehyde [periplasm] <-> Acetaldehyde [cytoplasm]

35. N-acetyl-D-glucosamine diffusion extracellular to periplasm
   N-acetyl-D-glucosamine [extracellular] <-> N-acetyl-D-glucosamine [periplasm]

36. N-Acetyl-D-glucosamine transport via PEP:Pyr PTS, periplasmatic
   N-acetyl-D-glucosamine [periplasm] + Phosphoenolpyruvate [cytoplasm] -> N-acetyl-D-glucosamine 6-phosphate(2-) [cytoplasm] + Pyruvate [cytoplasm]

37. N-Acetylisoniazid permease, periplasmatic
   N-Acetylisoniazid [cytoplasm] <-> N-Acetylisoniazid [periplasm]

38. N-Acetylisoniazid diffusion extracellular to periplasm
   N-Acetylisoniazid [extracellular] <-> N-Acetylisoniazid [periplasm]

39. (R)-Acetoin diffusion extracellular to periplasm
   (R)-Acetoin [extracellular] <-> (R)-Acetoin [periplasm]

40. R acetoin diffusion, periplasmatic
   (R)-Acetoin [periplasm] <-> (R)-Acetoin [cytoplasm]

41. acetate diffusion extracellular to periplasm
   Acetate [extracellular] <-> Acetate [periplasm]

42. acetate transporter, periplasmatic
   Acetate [periplasm] <-> Acetate [cytoplasm]

43. Adenosine diffusion extracellular to periplasm
   Adenosine [extracellular] <-> Adenosine [periplasm]

44. Adenosine Transport Cnt3, periplasmatic
   Adenosine [periplasm] + H+ [periplasm] <-> Adenosine [cytoplasm] + H+ [cytoplasm]

45. Adenosylcobalamin diffusion extracellular to periplasm
   Adenosylcobalamin [extracellular] <-> Adenosylcobalamin [periplasm]

46. Adenosylcobalamin transport via ABC system, periplasmatic
   Adenosylcobalamin [periplasm] + ATP [cytoplasm] + H2O [cytoplasm] -> Adenosylcobalamin [cytoplasm] + ADP [cytoplasm] + H+ [cytoplasm] + phosphate [cytoplasm]

47. Release of B12 by SIMPle Diffusion, periplasmatic
   Adenosylcobalamin [cytoplasm] -> Adenosylcobalamin [periplasm]

48. 2-Oxoglutarate diffusion extracellular to periplasm
   2-Oxoglutarate [extracellular] <-> 2-Oxoglutarate [periplasm]

49. 2-oxoglutarate reversible transport via symport, periplasmatic
   2-Oxoglutarate [periplasm] + H+ [periplasm] <-> 2-Oxoglutarate [cytoplasm] + H+ [cytoplasm]

50. L-alanyl-L-aspartate diffusion extracellular to periplasm
   L-alanyl-L-aspartate [extracellular] <-> L-alanyl-L-aspartate [periplasm]

51. L-alanyl-L-aspartate transport via ABC system, periplasmatic
   L-alanyl-L-aspartate [periplasm] + ATP [cytoplasm] + H2O [cytoplasm] -> ADP [cytoplasm] + L-alanyl-L-aspartate [cytoplasm] + H+ [cytoplasm] + phosphate [cytoplasm]

52. L-alanyl-L-glutamine diffusion extracellular to periplasm
   L-alanyl-L-glutamine [extracellular] <-> L-alanyl-L-glutamine [periplasm]

53. L-alanyl-L-glutamine transport via ABC system, periplasmatic
   L-alanyl-L-glutamine [periplasm] + ATP [cytoplasm] + H2O [cytoplasm] -> ADP [cytoplasm] + L-alanyl-L-glutamine [cytoplasm] + H+ [cytoplasm] + phosphate [cytoplasm]

54. L-alanyl-L-glutamate diffusion extracellular to periplasm
   L-alanyl-L-glutamate [extracellular] <-> L-alanyl-L-glutamate [periplasm]

55. L-alanyl-L-glutamate transport via ABC system, periplasmatic
   L-alanyl-L-glutamate [periplasm] + ATP [cytoplasm] + H2O [cytoplasm] -> ADP [cytoplasm] + L-alanyl-L-glutamate [cytoplasm] + H+ [cytoplasm] + phosphate [cytoplasm]

56. L-alanylglycine diffusion extracellular to periplasm
   L-alanylglycine [extracellular] <-> L-alanylglycine [periplasm]

57. L-alanylglycine transport via ABC system, periplasmatic
   L-alanylglycine [periplasm] + ATP [cytoplasm] + H2O [cytoplasm] -> ADP [cytoplasm] + L-alanylglycine [cytoplasm] + H+ [cytoplasm] + phosphate [cytoplasm]

58. L-alanyl-L-histidine diffusion extracellular to periplasm
   L-alanyl-L-histidine [extracellular] <-> L-alanyl-L-histidine [periplasm]

59. L-alanyl-L-histidine transport via ABC system, periplasmatic
   L-alanyl-L-histidine [periplasm] + ATP [cytoplasm] + H2O [cytoplasm] -> ADP [cytoplasm] + L-alanyl-L-histidine [cytoplasm] + H+ [cytoplasm] + phosphate [cytoplasm]

60. L-alanyl-L-leucine diffusion extracellular to periplasm
   L-alanyl-L-leucine [extracellular] <-> L-alanyl-L-leucine [periplasm]

61. L-alanyl-L-leucine transport via ABC system, periplasmatic
   L-alanyl-L-leucine [periplasm] + ATP [cytoplasm] + H2O [cytoplasm] -> ADP [cytoplasm] + L-alanyl-L-leucine [cytoplasm] + H+ [cytoplasm] + phosphate [cytoplasm]

62. L-alanyl-L-threonine diffusion extracellular to periplasm
   L-alanyl-L-threonine [extracellular] <-> L-alanyl-L-threonine [periplasm]

63. L-alanyl-L-threonine transport via ABC system, periplasmatic
   L-alanyl-L-threonine [periplasm] + ATP [cytoplasm] + H2O [cytoplasm] -> ADP [cytoplasm] + L-alanyl-L-threonine [cytoplasm] + H+ [cytoplasm] + phosphate [cytoplasm]

64. D-alanine diffusion extracellular to periplasm
   D-alanine [extracellular] <-> D-alanine [periplasm]

65. D-Alanine Transport via Proton Symport, periplasmatic
   D-alanine [periplasm] + H+ [periplasm] <-> D-alanine [cytoplasm] + H+ [cytoplasm]

66. L-alanine diffusion extracellular to periplasm
   L-alanine [extracellular] <-> L-alanine [periplasm]

67. L-Alanine Reversible Transport via Proton Symport, periplasmatic
   L-alanine [periplasm] + H+ [periplasm] <-> L-alanine [cytoplasm] + H+ [cytoplasm]

68. Allantoin diffusion extracellular to periplasm
   Allantoin [extracellular] <-> Allantoin [periplasm]

69. Allatoin transport in via proton symport, periplasmatic
   Allantoin [periplasm] + H+ [periplasm] <-> Allantoin [cytoplasm] + H+ [cytoplasm]

70. 7-Amino Nitrozepam diffusion extracellular to periplasm
   7-Amino Nitrozepam [extracellular] <-> 7-Amino Nitrozepam [periplasm]

71. Arabinotriose diffusion extracellular to periplasm
   Arabinotriose [extracellular] <-> Arabinotriose [periplasm]

72. L-arabinose diffusion extracellular to periplasm
   L-arabinose [extracellular] <-> L-arabinose [periplasm]

73. L-arabinose transport via ABC system, periplasmatic, EC 3.6.3.17
   L-arabinose [periplasm] + ATP [cytoplasm] + H2O [cytoplasm] -> ADP [cytoplasm] + L-arabinose [cytoplasm] + H+ [cytoplasm] + phosphate [cytoplasm]

74. Arbutin diffusion extracellular to periplasm
   Arbutin [extracellular] <-> Arbutin [periplasm]

75. arbutin transport via PEP:Pyr PTS, periplasmatic
   Arbutin [periplasm] + Phosphoenolpyruvate [cytoplasm] -> Arbutin 6-phosphate [cytoplasm] + Pyruvate [cytoplasm]

76. L-arginine diffusion extracellular to periplasm
   L-arginine [extracellular] <-> L-arginine [periplasm]

77. L-arginine transport via ABC system, periplasmatic, EC 3.6.3.21
   L-arginine [periplasm] + ATP [cytoplasm] + H2O [cytoplasm] -> ADP [cytoplasm] + L-arginine [cytoplasm] + H+ [cytoplasm] + phosphate [cytoplasm]

78. Y+Lat2 Utilized Transport, periplasmatic
   L-arginine [periplasm] + Ornithine [cytoplasm] <-> L-arginine [cytoplasm] + Ornithine [periplasm]

79. ornithine transport via ABC system, periplasmatic, EC 3.6.3.21
   ATP [cytoplasm] + H2O [cytoplasm] + Ornithine [periplasm] -> ADP [cytoplasm] + H+ [cytoplasm] + Ornithine [cytoplasm] + phosphate [cytoplasm]

80. Ornithine diffusion extracellular to periplasm
   Ornithine [extracellular] <-> Ornithine [periplasm]

81. arsenite diffusion extracellular to periplasm
   arsenite [extracellular] <-> arsenite [periplasm]

82. arsenite transport via diffusion, periplasmatic
   arsenite [periplasm] <-> arsenite [cytoplasm]

83. arsenate diffusion extracellular to periplasm
   arsenate [extracellular] <-> arsenate [periplasm]

84. Arsenate transport via permease, periplasmatic
   arsenate [periplasm] <-> arsenate [cytoplasm]

85. L-aspartate diffusion extracellular to periplasm
   L-aspartate [extracellular] <-> L-aspartate [periplasm]

86. L-aspartate transport via ABC system, periplasmatic, EC 3.6.3.21
   L-aspartate [periplasm] + ATP [cytoplasm] + H2O [cytoplasm] -> ADP [cytoplasm] + L-aspartate [cytoplasm] + H+ [cytoplasm] + phosphate [cytoplasm]

87. Aspartate transport via proton symport (2 H) irreversible, periplasmatic
   L-aspartate [periplasm] + 2 H+ [periplasm] -> L-aspartate [cytoplasm] + 2 H+ [cytoplasm]

88. L-asparate transport via proton symport (3 H), periplasmatic
   L-aspartate [periplasm] + 3 H+ [periplasm] -> L-aspartate [cytoplasm] + 3 H+ [cytoplasm]

89. (R)-3-hydroxybutyrate diffusion extracellular to periplasm
   (R)-3-hydroxybutyrate [extracellular] <-> (R)-3-hydroxybutyrate [periplasm]

90. Transport of (R)-3-hydroxybutanoate [extraorganism-cytosol](passive), periplasmatic
   (R)-3-hydroxybutyrate [periplasm] <-> (R)-3-hydroxybutyrate [cytoplasm]

91. R 2 3 Butanediol diffusion extracellular to periplasm
   R R 2 3 Butanediol [extracellular] <-> R R 2 3 Butanediol [periplasm]

92. R R butanediol transport inout via diffusion reversible, periplasmatic
   R R 2 3 Butanediol [cytoplasm] <-> R R 2 3 Butanediol [periplasm]

93. butanesulfonate diffusion extracellular to periplasm
   butanesulfonate [extracellular] <-> butanesulfonate [periplasm]

94. butanesulfonate transport via ABC system, periplasmatic
   ATP [cytoplasm] + butanesulfonate [periplasm] + H2O [cytoplasm] -> ADP [cytoplasm] + butanesulfonate [cytoplasm] + H+ [cytoplasm] + phosphate [cytoplasm]

95. Benzamide transport via proton symport, periplasm
   Benzamide [periplasm] + H+ [periplasm] <-> Benzamide [cytoplasm] + H+ [cytoplasm]

96. beta-glucuronidase reaction product export Benzoate, periplasmatic
   benzoate [cytoplasm] -> benzoate [periplasm]

97. benzoate diffusion extracellular to periplasm
   benzoate [extracellular] <-> benzoate [periplasm]

98. chenodeoxycholate diffusion extracellular to periplasm
   chenodeoxycholate [extracellular] <-> chenodeoxycholate [periplasm]

99. calcium(2+) diffusion extracellular to periplasm, EC 3.6.3.8
   calcium(2+) [extracellular] <-> calcium(2+) [periplasm]

100. Calcium transport via proton antiport, irreversible, periplasmatic
   calcium(2+) [periplasm] + H+ [cytoplasm] -> calcium(2+) [cytoplasm] + H+ [periplasm]

101. Cob(I)alamin diffusion extracellular to periplasm
   Cob(I)alamin [extracellular] <-> Cob(I)alamin [periplasm]

102. Cob(1)alamin transport via ABC system, periplasmatic, EC 3.6.3.33
   ATP [cytoplasm] + Cob(I)alamin [periplasm] + H2O [cytoplasm] -> ADP [cytoplasm] + Cob(I)alamin [cytoplasm] + H+ [cytoplasm] + phosphate [cytoplasm]

103. Cobalamin secretion, periplasmatic
   Cob(I)alamin [cytoplasm] -> Cob(I)alamin [periplasm]

104. Cob(II)alamin diffusion extracellular to periplasm
   Cob(II)alamin [extracellular] <-> Cob(II)alamin [periplasm]

105. Cob(II)alamin transport via ABC system, periplasmatic
   ATP [cytoplasm] + Cob(II)alamin [periplasm] + H2O [cytoplasm] -> ADP [cytoplasm] + Cob(II)alamin [cytoplasm] + H+ [cytoplasm] + phosphate [cytoplasm]

106. cadmium transport out via ABC system, periplasmatic
   ATP [cytoplasm] + Cadmium [cytoplasm] + H2O [cytoplasm] -> ADP [cytoplasm] + Cadmium [periplasm] + H+ [cytoplasm] + phosphate [cytoplasm]

107. Cadmium diffusion extracellular to periplasm
   Cadmium [extracellular] <-> Cadmium [periplasm]

108. cellobiose diffusion extracellular to periplasm
   cellobiose [extracellular] <-> cellobiose [periplasm]

109. cellobiose transport via PEPPyr PTS, periplasmatic
   cellobiose [periplasm] + Phosphoenolpyruvate [cytoplasm] -> 6-Phospho-beta-D-glucosyl-(1,4)-D-glucose [cytoplasm] + Pyruvate [cytoplasm]

110. L-cysteinylglycine diffusion extracellular to periplasm
   L-cysteinylglycine [extracellular] <-> L-cysteinylglycine [periplasm]

111. L-cysteinylglycine transport via ABC system, periplasmatic
   ATP [cytoplasm] + L-cysteinylglycine [periplasm] + H2O [cytoplasm] -> ADP [cytoplasm] + L-cysteinylglycine [cytoplasm] + H+ [cytoplasm] + phosphate [cytoplasm]

112. Chloramphenicol diffusion extracellular to periplasm
   Chloramphenicol [extracellular] <-> Chloramphenicol [periplasm]

113. Cholate diffusion extracellular to periplasm
   Cholate [extracellular] <-> Cholate [periplasm]

114. Choline diffusion extracellular to periplasm
   Choline [extracellular] <-> Choline [periplasm]

115. choline transport via proton symport, reversible, periplasmatic
   Choline [periplasm] + H+ [periplasm] <-> Choline [cytoplasm] + H+ [cytoplasm]

116. Citrate diffusion extracellular to periplasm
   Citrate [extracellular] <-> Citrate [periplasm]

117. citrate transport in via proton symport, periplasmatic
   Citrate [periplasm] + H+ [periplasm] -> Citrate [cytoplasm] + H+ [cytoplasm]

118. iron (III) dicitrate transport via ABC system, periplasmatic
   ATP [cytoplasm] + 2 Citrate [periplasm] + Fe3+ [periplasm] + H2O [cytoplasm] -> ADP [cytoplasm] + 2 Citrate [cytoplasm] + Fe3+ [cytoplasm] + H+ [cytoplasm] + phosphate [cytoplasm]

119. Chloride diffusion extracellular to periplasm
   Chloride [extracellular] <-> Chloride [periplasm]

120. Major Facilitator(MFS) TCDB:2.A.1.14.6, periplasmatic
   Chloride [periplasm] <-> Chloride [cytoplasm]

121. carbon dioxide diffusion extracellular to periplasm
   CO2 [extracellular] <-> CO2 [periplasm]

122. CO2 Transporter via Diffusion, periplasmatic
   CO2 [periplasm] <-> CO2 [cytoplasm]

123. Co2+ diffusion extracellular to periplasm
   Co2+ [extracellular] <-> Co2+ [periplasm]

124. cobalt transport in/out via permease (no H+), periplasmatic
   Co2+ [cytoplasm] <-> Co2+ [periplasm]

125. cytosine diffusion extracellular to periplasm
   cytosine [extracellular] <-> cytosine [periplasm]

126. cytosine transport in via proton symport, periplasmatic
   cytosine [periplasm] + H+ [periplasm] -> cytosine [cytoplasm] + H+ [cytoplasm]

127. Cu2+ diffusion extracellular to periplasm
   Cu2+ [extracellular] <-> Cu2+ [periplasm]

128. Copper transport via ABC system, periplasmatic
   ATP [cytoplasm] + Cu2+ [periplasm] + H2O [cytoplasm] -> ADP [cytoplasm] + Cu2+ [cytoplasm] + H+ [cytoplasm] + phosphate [cytoplasm]

129. Copper export via ATPase, periplasmatic
   ATP [cytoplasm] + Cu2+ [cytoplasm] + H2O [cytoplasm] -> ADP [cytoplasm] + Cu2+ [periplasm] + H+ [cytoplasm] + phosphate [cytoplasm]

130. Cytidine diffusion extracellular to periplasm
   Cytidine [extracellular] <-> Cytidine [periplasm]

131. Cytidine Transport in via Proton Symport, Reversible, periplasmatic
   Cytidine [periplasm] + H+ [periplasm] <-> Cytidine [cytoplasm] + H+ [cytoplasm]

132. Clonazepam diffusion extracellular to periplasm
   Clonazepam [extracellular] <-> Clonazepam [periplasm]

133. diacetyl transport out via proton antiport, periplasmatic
   Diacetyl [cytoplasm] + H+ [periplasm] -> Diacetyl [periplasm] + H+ [cytoplasm]

134. Diacetyl diffusion extracellular to periplasm
   Diacetyl [extracellular] <-> Diacetyl [periplasm]

135. 2-deoxyadenosine diffusion extracellular to periplasm
   2-deoxyadenosine [extracellular] <-> 2-deoxyadenosine [periplasm]

136. deoxyadenosine transport in via proton symport reversible, periplasmatic
   2-deoxyadenosine [periplasm] + H+ [periplasm] <-> 2-deoxyadenosine [cytoplasm] + H+ [cytoplasm]

137. deoxycholic acid diffusion extracellular to periplasm
   deoxycholic acid [extracellular] <-> deoxycholic acid [periplasm]

138. Deoxycytidine diffusion extracellular to periplasm
   Deoxycytidine [extracellular] <-> Deoxycytidine [periplasm]

139. deoxycytidine transport in via proton symport reversible, periplasmatic
   Deoxycytidine [periplasm] + H+ [periplasm] <-> Deoxycytidine [cytoplasm] + H+ [cytoplasm]

140. Gemcitabine diffusion extracellular to periplasm
   Gemcitabine [extracellular] <-> Gemcitabine [periplasm]

141. Cytidine Deaminase (Gemcitabine), periplasmatic
   Gemcitabine + H2O + H+ -> 2,2-Difluorodeoxyuridine + Ammonium  (periplasm)

142. 2,2-Difluorodeoxyuridine diffusion extracellular to periplasm
   2,2-Difluorodeoxyuridine [extracellular] <-> 2,2-Difluorodeoxyuridine [periplasm]

143. glycochenodeoxycholate diffusion extracellular to periplasm
   glycochenodeoxycholate [extracellular] <-> glycochenodeoxycholate [periplasm]

144. Deoxyguanosine diffusion extracellular to periplasm
   Deoxyguanosine [extracellular] <-> Deoxyguanosine [periplasm]

145. deoxyguanosine transport in via proton symport, periplasmatic
   Deoxyguanosine [periplasm] + H+ [periplasm] -> Deoxyguanosine [cytoplasm] + H+ [cytoplasm]

146. 2,3-dihydroxicinnamic acid diffusion extracellular to periplasm
   2,3-dihydroxicinnamic acid [extracellular] <-> 2,3-dihydroxicinnamic acid [periplasm]

147. 2,3-dihydroxicinnamic acid transport in via proton symport reversible, periplasmatic
   2,3-dihydroxicinnamic acid [periplasm] + H+ [periplasm] <-> 2,3-dihydroxicinnamic acid [cytoplasm] + H+ [cytoplasm]

148. 3-(2,3-Dihydroxyphenyl)propanoate diffusion extracellular to periplasm
   3-(2,3-Dihydroxyphenyl)propanoate [extracellular] <-> 3-(2,3-Dihydroxyphenyl)propanoate [periplasm]

149. 3-(2,3-Dihydroxyphenyl)propanoate transport in via proton symport reversible, periplasmatic
   3-(2,3-Dihydroxyphenyl)propanoate [periplasm] + H+ [periplasm] <-> 3-(2,3-Dihydroxyphenyl)propanoate [cytoplasm] + H+ [cytoplasm]

150. Deoxyinosine diffusion extracellular to periplasm
   Deoxyinosine [extracellular] <-> Deoxyinosine [periplasm]

151. deoxyinosine transport in via proton symport, periplasmatic
   Deoxyinosine [periplasm] + H+ [periplasm] -> Deoxyinosine [cytoplasm] + H+ [cytoplasm]

152. 2-deoxy-D-ribose diffusion extracellular to periplasm
   2-deoxy-D-ribose [extracellular] <-> 2-deoxy-D-ribose [periplasm]

153. Deoxyribose transport via ABC system, periplasmatic
   ATP [cytoplasm] + 2-deoxy-D-ribose [periplasm] + H2O [cytoplasm] -> ADP [cytoplasm] + 2-deoxy-D-ribose [cytoplasm] + H+ [cytoplasm] + phosphate [cytoplasm]

154. Deoxyuridine diffusion extracellular to periplasm
   Deoxyuridine [extracellular] <-> Deoxyuridine [periplasm]

155. deoxyuridine transport in via proton symport, periplasmatic
   Deoxyuridine [periplasm] + H+ [periplasm] -> Deoxyuridine [cytoplasm] + H+ [cytoplasm]

156. etha[c] diffusion extracellular to periplasm
   Ethanolamine [extracellular] <-> Ethanolamine [periplasm]

157. Ethanolamine transport in via proton symport, periplasmatic
   Ethanolamine [periplasm] + H+ [periplasm] -> Ethanolamine [cytoplasm] + H+ [cytoplasm]

158. ethanesulfonate diffusion extracellular to periplasm
   ethanesulfonate [extracellular] <-> ethanesulfonate [periplasm]

159. ethanesulfonate transport via ABC system, periplasmatic
   ATP [cytoplasm] + ethanesulfonate [periplasm] + H2O [cytoplasm] -> ADP [cytoplasm] + ethanesulfonate [cytoplasm] + H+ [cytoplasm] + phosphate [cytoplasm]

160. ethanol diffusion extracellular to periplasm
   Ethanol [extracellular] <-> Ethanol [periplasm]

161. ethanol reversible transport via proton symport, periplasmatic
   Ethanol [periplasm] + H+ [periplasm] <-> Ethanol [cytoplasm] + H+ [cytoplasm]

162. formaldehyde diffusion extracellular to periplasm
   formaldehyde [extracellular] <-> formaldehyde [periplasm]

163. Free Diffusion, periplasmatic
   formaldehyde [periplasm] <-> formaldehyde [cytoplasm]

164. 5-Fluorocytosine diffusion extracellular to periplasm
   5-Fluorocytosine [extracellular] <-> 5-Fluorocytosine [periplasm]

165. 5-fluorocytosine transport via Faciliated Diffusion, periplasmatic
   5-Fluorocytosine [periplasm] <-> 5-Fluorocytosine [cytoplasm]

166. Fe2+ diffusion extracellular to periplasm
   Fe2+ [extracellular] <-> Fe2+ [periplasm]

167. iron (II) transport via ABC system, periplasmatic
   ATP [cytoplasm] + Fe2+ [periplasm] + H2O [cytoplasm] -> ADP [cytoplasm] + Fe2+ [cytoplasm] + H+ [cytoplasm] + phosphate [cytoplasm]

168. Fe3+ diffusion extracellular to periplasm
   Fe3+ [extracellular] <-> Fe3+ [periplasm]

169. iron (III) transport via ABC system, periplasmatic, EC 3.6.3.30
   ATP [cytoplasm] + Fe3+ [periplasm] + H2O [cytoplasm] -> ADP [cytoplasm] + Fe3+ [cytoplasm] + H+ [cytoplasm] + phosphate [cytoplasm]

170. iron III transport, periplasmatic
   Fe3+ [periplasm] -> Fe3+ [cytoplasm]

171. Ferrichrome diffusion extracellular to periplasm
   Ferrichrome [extracellular] <-> Ferrichrome [periplasm]

172. Ferrichrome transport via ABC module, periplasmatic, EC 3.6.3.34
   ATP [cytoplasm] + Ferrichrome [periplasm] + H2O [cytoplasm] -> ADP [cytoplasm] + Ferrichrome [cytoplasm] + H+ [cytoplasm] + phosphate [cytoplasm]

173. Formate diffusion extracellular to periplasm
   Formate [extracellular] <-> Formate [periplasm]

174. formate transport in via proton symport, periplasmatic
   Formate [periplasm] + H+ [periplasm] <-> Formate [cytoplasm] + H+ [cytoplasm]

175. D-Fructose diffusion extracellular to periplasm
   D-Fructose [extracellular] <-> D-Fructose [periplasm]

176. D-fructose transport via PEP:Pyr PTS, periplasmatic
   D-Fructose [periplasm] + Phosphoenolpyruvate [cytoplasm] -> D-Fructose 1-phosphate [cytoplasm] + Pyruvate [cytoplasm]

177. Transport of D-Fructose via Uniport, periplasmatic
   D-Fructose [periplasm] <-> D-Fructose [cytoplasm]

178. L-Fucose 1-phosphate diffusion extracellular to periplasm
   L-Fucose 1-phosphate [extracellular] <-> L-Fucose 1-phosphate [periplasm]

179. Fucose 1-phosphate transport via phosphate antiport, periplasmatic
   L-Fucose 1-phosphate [periplasm] + 2 phosphate [cytoplasm] <-> L-Fucose 1-phosphate [cytoplasm] + 2 phosphate [periplasm]

180. L-fucose diffusion extracellular to periplasm
   L-fucose [extracellular] <-> L-fucose [periplasm]

181. L-fucose transport via proton symport (2 per proton), periplasmatic
   2 L-fucose [periplasm] + H+ [periplasm] <-> 2 L-fucose [cytoplasm] + H+ [cytoplasm]

182. Fumarate diffusion extracellular to periplasm
   Fumarate [extracellular] <-> Fumarate [periplasm]

183. Fumarate transport via proton symport (2 H), periplasmatic
   Fumarate [periplasm] + 2 H+ [periplasm] -> Fumarate [cytoplasm] + 2 H+ [cytoplasm]

184. Fumarate transport via diffusion, periplasmatic
   Fumarate [cytoplasm] <-> Fumarate [periplasm]

185. D-Glucose 6-phosphate diffusion extracellular to periplasm
   D-Glucose 6-phosphate [extracellular] <-> D-Glucose 6-phosphate [periplasm]

186. Glucose-6-phosphate transport via phosphate antiport, periplasmatic
   D-Glucose 6-phosphate [periplasm] + 2 phosphate [cytoplasm] -> D-Glucose 6-phosphate [cytoplasm] + 2 phosphate [periplasm]

187. D-Galactonate diffusion extracellular to periplasm
   D-Galactonate [extracellular] <-> D-Galactonate [periplasm]

188. D-galactonate transport via proton symport, reversible, periplasmatic
   D-Galactonate [periplasm] + H+ [periplasm] <-> D-Galactonate [cytoplasm] + H+ [cytoplasm]

189. D-Galactarate diffusion extracellular to periplasm
   D-Galactarate [extracellular] <-> D-Galactarate [periplasm]

190. galactarate transport in via proton symport, periplasmatic
   D-Galactarate [periplasm] + H+ [periplasm] <-> D-Galactarate [cytoplasm] + H+ [cytoplasm]

191. galactitol diffusion extracellular to periplasm
   galactitol [extracellular] <-> galactitol [periplasm]

192. Galactitol transport via PEP:Pyr PTS, periplasmatic
   galactitol [periplasm] + Phosphoenolpyruvate [cytoplasm] -> Galactitol 1-phosphate [cytoplasm] + Pyruvate [cytoplasm]

193. galacturonate transport in via proton symport, periplasmatic
   D-Galacturonate [cytoplasm] + H+ [cytoplasm] <-> D-Galacturonate [periplasm] + H+ [periplasm]

194. D-Galacturonate diffusion extracellular to periplasm
   D-Galacturonate [extracellular] <-> D-Galacturonate [periplasm]

195. D-Galactose diffusion extracellular to periplasm
   D-Galactose [extracellular] <-> D-Galactose [periplasm]

196. D-galactose transport via ABC system, periplasmatic, EC 3.6.3.17
   ATP [cytoplasm] + D-Galactose [periplasm] + H2O [cytoplasm] -> ADP [cytoplasm] + D-Galactose [cytoplasm] + H+ [cytoplasm] + phosphate [cytoplasm]

197. Galactose Transport (Uniport), periplasmatic
   D-Galactose [periplasm] <-> D-Galactose [cytoplasm]

198. D-Galactose Transport via Proton Symport, periplasmatic
   D-Galactose [periplasm] + 2 H+ [periplasm] -> D-Galactose [cytoplasm] + 2 H+ [cytoplasm]

199. D-Glucosamine diffusion extracellular to periplasm
   D-Glucosamine [extracellular] <-> D-Glucosamine [periplasm]

200. D-glucosamine transport via PEP:Pyr PTS, periplasmatic
   D-Glucosamine [periplasm] + Phosphoenolpyruvate [cytoplasm] -> D-Glucosamine 6-phosphate [cytoplasm] + Pyruvate [cytoplasm]

201. Glycocholate diffusion extracellular to periplasm
   glycocholate [extracellular] <-> glycocholate [periplasm]

202. D-gluconate diffusion extracellular to periplasm
   D-gluconate [extracellular] <-> D-gluconate [periplasm]

203. D-gluconate transport via proton symport, reversible, periplasmatic
   D-gluconate [periplasm] + H+ [periplasm] <-> D-gluconate [cytoplasm] + H+ [cytoplasm]

204. D-glucarate(2-) diffusion extracellular to periplasm
   D-glucarate(2-) [extracellular] <-> D-glucarate(2-) [periplasm]

205. glucarate transport in via proton symport, periplasmatic
   D-glucarate(2-) [periplasm] + H+ [periplasm] <-> D-glucarate(2-) [cytoplasm] + H+ [cytoplasm]

206. D-glucuronate diffusion extracellular to periplasm
   D-glucuronate [extracellular] <-> D-glucuronate [periplasm]

207. glucuronate transport in via proton symport, periplasmatic
   D-glucuronate [periplasm] + H+ [periplasm] <-> D-glucuronate [cytoplasm] + H+ [cytoplasm]

208. D-glucose diffusion extracellular to periplasm
   D-glucose [extracellular] <-> D-glucose [periplasm]

209. D-glucose transport via ABC system, periplasmatic, EC 3.6.3.17
   ATP [cytoplasm] + D-glucose [periplasm] + H2O [cytoplasm] -> ADP [cytoplasm] + D-glucose [cytoplasm] + H+ [cytoplasm] + phosphate [cytoplasm]

210. D-glucose transport via PEP:Pyr PTS, periplasmatic
   D-glucose [periplasm] + Phosphoenolpyruvate [cytoplasm] -> D-Glucose 6-phosphate [cytoplasm] + Pyruvate [cytoplasm]

211. D-glucose transport in via proton symport, periplasmatic
   D-glucose [periplasm] + H+ [periplasm] -> D-glucose [cytoplasm] + H+ [cytoplasm]

212. L-glutamine diffusion extracellular to periplasm
   L-glutamine [extracellular] <-> L-glutamine [periplasm]

213. L-glutamine transport via ABC system, periplasmatic, EC 3.6.3.21
   ATP [cytoplasm] + L-glutamine [periplasm] + H2O [cytoplasm] -> ADP [cytoplasm] + L-glutamine [cytoplasm] + H+ [cytoplasm] + phosphate [cytoplasm]

214. L-glutamate diffusion extracellular to periplasm
   L-glutamate [extracellular] <-> L-glutamate [periplasm]

215. L-glutamate transport via ABC system, periplasmatic, EC 3.6.3.21
   ATP [cytoplasm] + L-glutamate [periplasm] + H2O [cytoplasm] -> ADP [cytoplasm] + L-glutamate [cytoplasm] + H+ [cytoplasm] + phosphate [cytoplasm]

216. L-glutamate transport via proton symport, reversible, periplasmatic
   L-glutamate [periplasm] + H+ [periplasm] <-> L-glutamate [cytoplasm] + H+ [cytoplasm]

217. Major Facilitator (Mfs) Tcdb:2.A.18.6.3, periplasmatic
   L-glutamate [periplasm] + Sodium [periplasm] -> L-glutamate [cytoplasm] + Sodium [cytoplasm]

218. Glycyl-L-asparagine diffusion extracellular to periplasm
   Glycyl-L-asparagine [extracellular] <-> Glycyl-L-asparagine [periplasm]

219. Glycyl-L-asparagine transport via ABC system, periplasmatic
   ATP [cytoplasm] + Glycyl-L-asparagine [periplasm] + H2O [cytoplasm] -> ADP [cytoplasm] + Glycyl-L-asparagine [cytoplasm] + H+ [cytoplasm] + phosphate [cytoplasm]

220. Glycyl-L-aspartate diffusion extracellular to periplasm
   Glycyl-L-aspartate [extracellular] <-> Glycyl-L-aspartate [periplasm]

221. Glycyl-L-aspartate transport via ABC system, periplasmatic
   ATP [cytoplasm] + Glycyl-L-aspartate [periplasm] + H2O [cytoplasm] -> ADP [cytoplasm] + Glycyl-L-aspartate [cytoplasm] + H+ [cytoplasm] + phosphate [cytoplasm]

222. glycine betaine diffusion extracellular to periplasm
   glycine betaine [extracellular] <-> glycine betaine [periplasm]

223. Glycine betaine transport via ABC system, periplasmatic
   ATP [cytoplasm] + glycine betaine [periplasm] + H2O [cytoplasm] -> ADP [cytoplasm] + glycine betaine [cytoplasm] + H+ [cytoplasm] + phosphate [cytoplasm]

224. Glycine betaine transport via proton symport, reversible, periplasmatic
   glycine betaine [periplasm] + H+ [periplasm] <-> glycine betaine [cytoplasm] + H+ [cytoplasm]

225. Glycerol 3-phosphate diffusion extracellular to periplasm
   Glycerol 3-phosphate [extracellular] <-> Glycerol 3-phosphate [periplasm]

226. sn-Glycerol 3-phosphate transport via ABC system, periplasmatic, EC 3.6.3.20
   ATP [cytoplasm] + Glycerol 3-phosphate [periplasm] + H2O [cytoplasm] -> ADP [cytoplasm] + Glycerol 3-phosphate [cytoplasm] + H+ [cytoplasm] + phosphate [cytoplasm]

227. glycerol-3-phosphate transport in via proton symport irreversible, periplasmatic
   Glycerol 3-phosphate [periplasm] + H+ [periplasm] -> Glycerol 3-phosphate [cytoplasm] + H+ [cytoplasm]

228. Gly-Cys diffusion extracellular to periplasm
   Gly-Cys [extracellular] <-> Gly-Cys [periplasm]

229. Gly-Cys ABC transporter, periplasmatic
   ATP [cytoplasm] + Gly-Cys [periplasm] + H2O [cytoplasm] -> ADP [cytoplasm] + Gly-Cys [cytoplasm] + H+ [cytoplasm] + phosphate [cytoplasm]

230. Glycerol diffusion extracellular to periplasm
   Glycerol [extracellular] <-> Glycerol [periplasm]

231. Glycerol Transport via Channel, periplasmatic
   Glycerol [cytoplasm] <-> Glycerol [periplasm]

232. Glycyl-L-glutamine diffusion extracellular to periplasm
   Glycyl-L-glutamine [extracellular] <-> Glycyl-L-glutamine [periplasm]

233. Glycyl-L-glutamine transport via ABC system, periplasmatic
   ATP [cytoplasm] + Glycyl-L-glutamine [periplasm] + H2O [cytoplasm] -> ADP [cytoplasm] + Glycyl-L-glutamine [cytoplasm] + H+ [cytoplasm] + phosphate [cytoplasm]

234. Glycyl-L-glutamate diffusion extracellular to periplasm
   Glycyl-L-glutamate [extracellular] <-> Glycyl-L-glutamate [periplasm]

235. Glycyl-L-glutamate transport via ABC system, periplasmatic
   ATP [cytoplasm] + Glycyl-L-glutamate [periplasm] + H2O [cytoplasm] -> ADP [cytoplasm] + Glycyl-L-glutamate [cytoplasm] + H+ [cytoplasm] + phosphate [cytoplasm]

236. Glycylleucine diffusion extracellular to periplasm
   Glycylleucine [extracellular] <-> Glycylleucine [periplasm]

237. Transport of Glycylleucine by the Apical Pept1 Amino Acid Transporters, periplasmatic
   Glycylleucine [periplasm] + H+ [periplasm] -> Glycylleucine [cytoplasm] + H+ [cytoplasm]

Subsystem: Transport, periplasmatic